One subsystem of GCF_000154205.1_ASM15420v1_genomic (zimmmermann-kogadeeva-group/GEMsembler), a genome-scale metabolic model of an organism or community that the file does not name: 16 reactions and 1 gene.

1. Phsophatidyl-L-serine carboxy-lyase, EC 4.1.1.65
   H+ + ps_BS → CO2 + Phosphatidylethanolamine  (cytosol)
   Genes: NZ_DS362220.1_346346_346987

2. Phosphatidylserine decarboxylase (n-C12:0), EC 4.1.1.65
   2 H+ + phosphatidylserine didodecanoyl → CO2 + phosphatidylethanolamine didodecanoyl  (cytosol)
   Genes: NZ_DS362220.1_346346_346987

3. Phosphatidylserine decarboxylase (n-C14:0), EC 4.1.1.65
   2 H+ + phosphatidylserine ditetradecanoyl → CO2 + phosphatidylethanolamine ditetradecanoyl  (cytosol)
   Genes: NZ_DS362220.1_346346_346987

4. Phosphatidylserine decarboxylase (n-C14:1), EC 4.1.1.65
   2 H+ + phosphatidylserine ditetradec-7-enoyl → CO2 + phosphatidylethanolamine ditetradec-7-enoyl  (cytosol)
   Genes: NZ_DS362220.1_346346_346987

5. Phosphatidylserine decarboxylase (n-C16:0), EC 4.1.1.65
   2 H+ + phosphatidylserine dihexadecanoyl → CO2 + phosphatidylethanolamine dihexadecanoyl  (cytosol)
   Genes: NZ_DS362220.1_346346_346987

6. Phosphatidylserine decarboxylase (n-C16:1), EC 4.1.1.65
   2 H+ + phosphatidylserine dihexadec-9-enoyl → CO2 + phosphatidylethanolamine dihexadec-9enoyl  (cytosol)
   Genes: NZ_DS362220.1_346346_346987

7. Phosphatidylserine decarboxylase (n-C18:0), EC 4.1.1.65
   2 H+ + phosphatidylserine dioctadecanoyl → CO2 + phosphatidylethanolamine dioctadecanoyl  (cytosol)
   Genes: NZ_DS362220.1_346346_346987

8. Phosphatidylserine decarboxylase (n-C18:1), EC 4.1.1.65
   2 H+ + phosphatidylserine dioctadec-11-enoyl → CO2 + phosphatidylethanolamine dioctadec-11-enoyl  (cytosol)
   Genes: NZ_DS362220.1_346346_346987

9. Phosphatidylserine decarboxylase (Ecoli), EC 4.1.1.65
   H+ + phosphatidylserine (Ecoli) → CO2 + Phosphatidylethanolamine (Ecoli)  (cytosol)
   Genes: NZ_DS362220.1_346346_346987

10. isoheptadecanoyl-phosphatidylserine decarboxylase, EC 4.1.1.65
   2 H+ + Diisoheptadecanoylphosphatidylserine ⇌ CO2 + Diisoheptadecanoylphosphatidylethanolamine  (cytosol)
   Genes: NZ_DS362220.1_346346_346987

11. anteisoheptadecanoyl-phosphatidylserine decarboxylase, EC 4.1.1.65
   2 H+ + Dianteisoheptadecanoylphosphatidylserine ⇌ CO2 + Dianteisoheptadecanoylphosphatidylethanolamine  (cytosol)
   Genes: NZ_DS362220.1_346346_346987

12. isotetradecanoyl-phosphatidylserine decarboxylase, EC 4.1.1.65
   2 H+ + Diisotetradecanoylphosphatidylserine ⇌ CO2 + Diisotetradecanoylphosphatidylethanolamine  (cytosol)
   Genes: NZ_DS362220.1_346346_346987

13. isopentadecanoyl-phosphatidylserine decarboxylase, EC 4.1.1.65
   2 H+ + Diisopentadecanoylphosphatidylserine ⇌ CO2 + Diisopentadecanoylphosphatidylethanolamine  (cytosol)
   Genes: NZ_DS362220.1_346346_346987

14. anteisopentadecanoyl-phosphatidylserine decarboxylase, EC 4.1.1.65
   2 H+ + Dianteisopentadecanoylphosphatidylserine ⇌ CO2 + Dianteisopentadecanoylphosphatidylethanolamine  (cytosol)
   Genes: NZ_DS362220.1_346346_346987

15. isohexadecanoyl-phosphatidylserine decarboxylase, EC 4.1.1.65
   2 H+ + Diisohexadecanoylphosphatidylserine ⇌ CO2 + Diisohexadecanoylphosphatidylethanolamine  (cytosol)
   Genes: NZ_DS362220.1_346346_346987

16. hydroxyarchaetidylserine decarboxylase, EC 4.1.1.65
   H+ + 2-O-(3’-hydroxy)phytanyl-3-O-phytanyl-sn-glycero-l-phosphoserine → CO2 + 2-O-(3’-hydroxy)phytanyl-3-O-phytanyl-sn-glycero-l-phosphoethanolamine  (cytosol)
   Genes: NZ_DS362220.1_346346_346987

Subsystem: phosphatidylethanolamine biosynthesis I